Sphingolipid metabolism - Salmonella enterica subsp. enterica serovar Heidelberg SL476
KEGG pathway seh00600
Organism: Salmonella enterica subsp. enterica serovar Heidelberg SL476 (Prokaryotes > Bacteria > Enterobacteria > Salmonella)
Derived from the reference map by orthology, which does not show that the pathway is active here.
Class: Metabolism > Lipid metabolism

Reactions
- Digalactosylceramide => Galactosylceramide. Digalactosylceramide + H2O <=> Galactosylceramide + D-Galactose (R04019, EC 3.2.1.22). Catalysed by alpha-galactosidase: SeHA_C4644.
- alpha-D-Galactosyl-(1->4)-beta-D-galactosyl-(1->4)-beta-D-glucosyl-(1<->1)-ceramide => Lactosylceramide. alpha-D-Galactosyl-(1->4)-beta-D-galactosyl-(1->4)-beta-D-glucosyl-(1<->1)-ceramide + H2O <=> D-Galactose + Lactosylceramide (R03618, EC 3.2.1.22). Catalysed by alpha-galactosidase: SeHA_C4644.
